AGORA2 Helicobacter pylori ELS37: Arginine and proline metabolism
Organism: Helicobacter pylori ELS37
24 reactions and 32 genes.
Reactions are grouped by the subsystem they have in other AGORA2 strains.

1. 1-Pyrroline-4-hydroxy-2-carboxylate aminohydrolase (decyclizing) (1P4H2CBXLAH), EC 3.5.4.22
   1-Pyrroline-4-hydroxy-2-carboxylate + H2O + H+ <-> 2,5-Dioxopentanoate + Ammonium  (cytoplasm)
   Genes: HPELS_RS07475

2. 5-deoxyadenosine nuclosidase (5DOAN)
   5-Deoxyadenosine + H2O -> 5-deoxyribose + Adenine  (cytoplasm)

3. N-acetylornithine carbamoyltransferase (ACOCT), EC 2.1.3.9
   N(2)-acetyl-L-ornithine + Carbamoyl phosphate -> N-Acetyl-L-citrulline + phosphate  (cytoplasm)
   Genes: WP_001239817.1 or HPELS_RS04815

4. Adenosylmethionine Decarboxylase (ADMDC), EC 4.1.1.50
   S-Adenosyl-L-methionine + H+ -> S-Adenosylmethioninamine + CO2  (cytoplasm)

5. amidase (AMID), EC 3.5.1.4
   4-Guanidinobutanamide + H2O -> 4-Guanidinobutanoate + Ammonium  (cytoplasm)
   Genes: HPELS_RS05110

6. L-Arginine:glycine amidinotransferase (ARGAMDTR)
   4-Aminobutanoate + L-arginine <-> 4-Guanidinobutanoate + Ornithine  (cytoplasm)
   Genes: WP_001155124.1 or HPELS_RS07425

7. ornithine transaminase (ORNTA), EC 2.6.1.13
   2-Oxoglutarate + Ornithine -> L-Glutamate 5-semialdehyde + L-glutamate  (cytoplasm)

8. amidase (AMID2), EC 3.5.1.4
   H2O + 2-Phenylacetamide -> Ammonium + phenylacetate  (cytoplasm)
   Genes: HPELS_RS05110

9. amidase (AMID4), EC 3.5.1.4
   Acetamide + H2O -> Acetate + Ammonium  (cytoplasm)
   Genes: HPELS_RS05110

10. amidase (AMID5), EC 3.5.1.4
   Acrylamide + H2O -> acrylate + Ammonium  (cytoplasm)
   Genes: HPELS_RS05110

11. arginine decarboxylase (ARGDC), EC 4.1.1.19
   L-arginine + H+ -> agmatinium(2+) + CO2  (cytoplasm)
   Genes: WP_001158566.1 or HPELS_RS01535

12. Agmantine deiminase (AGMD), EC 3.5.3.12
   agmatinium(2+) + H2O -> N-Carbamoylputrescine + Ammonium  (cytoplasm)
   Genes: HPELS_RS00270 or WP_000827218.1

13. Creatinine iminohydrolase (CRTNIH)
   creatinine + H2O + H+ <-> N-Methylhydantoin + Ammonium  (cytoplasm)
   Genes: HPELS_RS02475 or WP_000825060.1 or HPELS_RS02465

14. L-Erythro-4-Hydroxyglutamate:2-Oxoglutarate Aminotransferase (EHGLAT), EC 2.6.1.1
   2-Oxoglutarate + erythro-4-hydroxy-L-glutamate(1-) -> 4-hydroxy-2-oxoglutarate(2-) + L-glutamate  (cytoplasm)
   Genes: HPELS_RS03115 or WP_001147047.1

15. 2-dehydro-3-deoxy-phosphogluconate aldolase (DDPGA), EC 4.1.2.14
   4-hydroxy-2-oxoglutarate(2-) <-> glyoxylate + Pyruvate  (cytoplasm)
   Genes: (HPELS_RS01180 and HPELS_RS01180) or HPELS_RS01180

16. gamma-glutamyl-gamma aminobutyric acid dehydrogenase (GGGABADr), EC 1.2.1.-
   gamma-glutamyl-gamma-butyraldehyde + H2O + NADP+ <-> gamma-glutamyl-gamma aminobutyric acid + 2 H+ + NADPH  (cytoplasm)
   Genes: WP_000860925.1 or HPELS_RS05950

17. Gamma-glutamyl-gamma aminobutyric acid dehydrogenase, NAD (GGGABARr), EC 1.2.1.-
   gamma-glutamyl-gamma-butyraldehyde + H2O + NAD+ <-> gamma-glutamyl-gamma aminobutyric acid + 2 H+ + NADH  (cytoplasm)
   Genes: HPELS_RS05950 or WP_000860925.1

18. Glutathionylspermidine synthetase (GSPMDS), EC 6.3.1.8
   ATP + Reduced glutathione + Spermidine -> ADP + Glutathionylspermidine + H+ + phosphate  (cytoplasm)
   Genes: WP_001197183.1

19. methylthioadenosine nucleosidase (MTAN), EC 3.2.2.16
   5-Methylthioadenosine + H2O -> 5-Methylthio-D-ribose + Adenine  (cytoplasm)

20. L-ProlineNADP+ 5-oxidoreductase (P5CRyr), EC 1.5.1.2
   NADP+ + L-proline <-> 1-Pyrroline-5-carboxylate + 2 H+ + NADPH  (cytoplasm)
   Genes: HPELS_RS05795 or WP_000404518.1

21. L-ProlineNAD+ 5-Oxidoreductase (PRO1x), EC 1.5.1.2, 1.5.99.8
   NAD+ + L-proline -> 1-Pyrroline-5-carboxylate + 2 H+ + NADH  (cytoplasm)
   Genes: HPELS_RS05795 or WP_000404518.1

22. Proline Dehydrogenase (PROD2), EC 1.5.-.-, 1.5.99.8
   FAD + L-proline -> 1-Pyrroline-5-carboxylate + FADH2 + H+  (cytoplasm)
   Genes: HPELS_RS00300

23. Proline dehydrogenase (trans-4-Hydroxy-L-proline) (PROD3), EC 1.5.99.8
   trans-4-hydroxy-L-proline + FAD <-> L-1-Pyrroline-3-hydroxy-5-carboxylate + FADH2 + H+  (cytoplasm)
   Genes: HPELS_RS00300

24. urease (UREA), EC 3.5.1.5
   H2O + 2 H+ + Urea -> CO2 + 2 Ammonium  (cytoplasm)
   Genes: (HPELS_RS00380 and HPELS_RS00385 and HPELS_RS00385) or ((HPELS_RS00370 or WP_000583043.1) and HPELS_RS00355 and (HPELS_RS00365 or WP_000357410.1) and (HPELS_RS00360 or WP_000238762.1)) or HPELS_RS02690